1170318.3 (emmamglass/PATHGENN): Porphyrin and chlorophyll metabolism
Organism: Cutibacterium avidum 44067
50 reactions and 58 genes.
The model file names no subsystems; reactions are grouped by the subsystem or pathway that their identifiers have in BiGG, VMH, KEGG or MetaCyc, so a group may be only a fragment of its pathway.
Identifiers like pra:PALO_08445 are KEGG genes, often of other species, which seem to stand in for this genome's matching genes.

1. precorrin-6Y:NADP+ oxidoreductase (rxn03492_c), EC 1.3.1.54
   Precorrin 6B + NADP ⇌ Precorrin 6A + NADPH + H+  (cytosol)
   Genes: pra:PALO_08445

2. Precorrin 5 <=> Precorrin 6X (rxn03534_c), EC 2.1.1.152
   H2O + S-Adenosyl-L-methionine + Precorrin 5 ⇌ S-Adenosyl-homocysteine + Acetate + 2 H+ + Precorrin 6A  (cytosol)
   Genes: mbry:B1812_16085 or pra:PALO_01390

3. S-Adenosyl-L-Methionine:Cobalt-Precorrin-5B (C1)-Methyltransferase (rxn07587_c), EC 2.1.1.195
   Cobalt-precorrin 5B + S-Adenosyl-L-methionine ⇌ S-Adenosyl-homocysteine + H+ + Cobalt-precorrin 6  (cytosol)
   Genes: pth:PTH_0951 or fpr:FP2_02770 or fpra:CG447_11805

4. S-Adenosyl-L-Methionine:1-Precorrin-6Y C5,15-Methyltransferase (C-12-Decarboxylating) (rxn03491_c), EC 2.1.1.132
   Precorrin 6B + 2 S-Adenosyl-L-methionine ⇌ Precorrin 8 + CO2 + 2 S-Adenosyl-homocysteine + 2 H+  (cytosol)
   Genes: pra:PALO_08465

5. S-Adenosyl-L-methionine:precorrin-3B C17-methyltransferase (rxn03513_c), EC 2.1.1.131
   Precorrin 3B + S-Adenosyl-L-methionine ⇌ Precorrin 4 + S-Adenosyl-homocysteine + 2 H+  (cytosol)
   Genes: pra:PALO_08510

6. precorrin-3B C17-methyltransferase (rxn04047_c), EC 2.1.1.131
   Cobalt-precorrin 3 + S-Adenosyl-L-methionine ⇌ Cobalt-precorrin 4 + S-Adenosyl-homocysteine + H+  (cytosol)
   Genes: pra:PALO_08510

7. S-adenosyl-L-methionine:precorrin-4 C11 methyltransferase (rxn03514_c), EC 2.1.1.133
   S-Adenosyl-L-methionine + Precorrin 4 ⇌ Precorrin 5 + S-Adenosyl-homocysteine + H+  (cytosol)
   Genes: pra:PALO_08515

8. Precorrin-4 C11-Methyltransferase (rxn30072_c), EC 2.1.1.133
   S-Adenosyl-L-methionine + Cobalt-precorrin 4 ⇌ S-Adenosyl-homocysteine + Cobalt-precorrin 5  (cytosol)
   Genes: pra:PALO_08515

9. Uroporphyrinogen Methyltransferase (rxn35413_c), EC 2.1.1.107
   2 S-Adenosyl-L-methionine + UroporphyrinogenIII ⇌ Precorrin 2 + 2 S-Adenosyl-homocysteine + H+  (cytosol)
   Genes: pra:PALO_08955 or pra:PALO_08450 or bsau:DWV08_06850

10. S-Adenosyl-L-methionine:precorrin-4 C20-methyltransferase (rxn02775_c), EC 2.1.1.130
   S-Adenosyl-L-methionine + Precorrin 2 ⇌ Precorrin 3A + S-Adenosyl-homocysteine + H+  (cytosol)
   Genes: pra:PALO_08520

11. S-adenosyl-L-methionine:cobalt-factor-II C20-methyltransferase (rxn14270_c), EC 2.1.1.151
   S-Adenosyl-L-methionine + Cobalt-precorrin 2 ⇌ Cobalt-factor III + S-Adenosyl-homocysteine + H+  (cytosol)
   Genes: pra:PALO_08520

12. S-Adenosyl-L-methionine:uroporphyrin-III C-methyltransferase (rxn02774_c), EC 1.3.1.76
   NAD + Precorrin 2 ⇌ NADH + 2 H+ + Sirohydrochlorin  (cytosol)
   Genes: bsau:DWV08_06850

13. Anaerobic Cobalt Chelatase (rxn37661_c), EC 4.99.1.3
   Sirohydrochlorin + Co2+ ⇌ Cobalt-precorrin 2 + 2 H+  (cytosol)
   Genes: pra:PALO_08505 or kal:KALB_1452 or lgo:JCM16774_2166

14. Sirohydrochlorin Ferrochelatase (rxn28987_c), EC 4.99.1.4
   Fe2+ + Sirohydrochlorin ⇌ Siroheme + 2 H+  (cytosol)
   Genes: bsau:DWV08_06850

15. Cobalt-Precorrin5A Hydrolase (rxn30256_c), EC 3.7.1.12
   Cobalt-precorrin 5 + H2O ⇌ Acetaldehyde + H+ + Cobalt-precorrin 5B  (cytosol)
   Genes: pra:PALO_08510

16. Precorrin 8X 11,12-methylmutase (rxn03512_c), EC 5.4.1.2, 5.4.99.61
   3 H+ + Precorrin 8 ⇌ Hydrogenobyrinate  (cytosol)
   Genes: pra:PALO_08495

17. rxn06887 (rxn06887_c), EC 6.3.5.9
   Hydrogenobyrinate + 2 H2O + 2 ATP + 2 L-Glutamine ⇌ Hydrogenobyrinate diamide + 2 ADP + 2 Phosphate + 2 L-Glutamate + 2 H+  (cytosol)
   Genes: pra:PALO_08455

18. Cobyrinate:L-Glutamine Amido-Ligase (Adp-Forming) (rxn06979_c), EC 6.3.5.11
   Cobyrinate + 2 H2O + 2 ATP + 2 L-Glutamine ⇌ Cob(II)yrinate diamide + 2 ADP + 2 Phosphate + 2 L-Glutamate + 2 H+  (cytosol)
   Genes: pra:PALO_08455

19. Glutamate--Trna Ligase (rxn32256_c), EC 6.1.1.17, 6.1.1.24
   tRNA-Glu + ATP + L-Glutamate ⇌ L-Glutamyl-tRNA-Glu + PPi + AMP + H+  (cytosol)
   Genes: pra:PALO_04155 or pra:PALO_01660

20. L-Glutamate-Semialdehyde: Nadp+ Oxidoreductase(L-Glutamyl-Trna(Glu)-Forming) (rxn32128_c), EC 1.2.1.70
   NADPH + H+ + L-Glutamyl-tRNA-Glu ⇌ L-Glutamate1-semialdehyde + NADP + tRNA-Glu  (cytosol)
   Genes: pra:PALO_09025

21. (S)-4-Amino-5-oxopentanoate 4,5-aminomutase (rxn38136_c), EC 5.4.3.8
   L-Glutamate1-semialdehyde ⇌ 5-Aminolevulinate  (cytosol)
   Genes: pra:PALO_09055 or ckp:ckrop_1905

22. 5-Aminolevulinate hydro-lyase(adding 5-aminolevulinate and (rxn28081_c), EC 4.2.1.24
   2 5-Aminolevulinate → Porphobilinogen + 2 H2O + H+  (cytosol)
   Genes: pra:PALO_09050

23. (4-[2-carboxyethyl]-3-[carboxymethyl]pyrrol-2-yl)methyltransferase (hydrolysing) (rxn30743_c), EC 2.5.1.61, 4.3.1.8
   H2O + 4 Porphobilinogen → 4 NH3 + Hydroxymethylbilane  (cytosol)
   Genes: pra:PALO_09040

24. Hydroxymethylbilane hydro-lyase(cyclizing) (rxn31104_c), EC 4.2.1.75
   Hydroxymethylbilane ⇌ UroporphyrinogenIII + H2O  (cytosol)
   Genes: pra:PALO_09045 or pra:PALO_08955

25. Uroporphyrinogen Iii Decarboxylase (rxn27432_c), EC 4.1.1.37
   4 H+ + UroporphyrinogenIII → 4 CO2 + CoproporphyrinogenIII  (cytosol)
   Genes: pra:PALO_09030

26. Coproporphyrinogen-Iii:S-Adenosyl-L-Methionine Oxidoreductase(Decarboxylating) (rxn32318_c), EC 1.3.98.3, 1.3.99.22
   CoproporphyrinogenIII + 2 S-Adenosyl-L-methionine ⇌ 2 L-Methionine + ProtoporphyrinogenIX + 2 5'-Deoxyadenosine + 2 CO2  (cytosol)
   Genes: sti:Sthe_2394 or csr:Cspa_c34350

27. Protoporphyrinogen Oxidase (Ppox) (rxn31241_c), EC 1.3.3.4
   3 O2 + 2 ProtoporphyrinogenIX ⇌ 6 H2O + 2 Protoporphyrin  (cytosol)
   Genes: pra:PALO_00600 or pra:PALO_09035

28. Magnesium-protoporphyrin IX chelatase (rxn38539_c), EC 6.6.1.1
   Mg + Protoporphyrin + H2O + ATP ⇌ Mg-protoporphyrin IX + ADP + Phosphate + 3 H+  (cytosol)
   Genes: mka:MK0192 or pra:PALO_10105 or pra:PALO_10100 or mass:CR152_27465

29. FCLT (rxn30378_c), EC 4.99.1.1
   Protoporphyrin + Fe2+ ⇌ Heme + 2 H+  (cytosol)
   Genes: pra:PALO_09020

30. Heme O Biosynthesis (rxn38143_c), EC 2.5.1.-
   H2O + Heme + Farnesyldiphosphate ⇌ PPi + H+ + hemeO  (cytosol)
   Genes: pra:PALO_03175

31. rxn05121 (rxn05121_c)
   hemeO ⇌ hemeA  (cytosol)
   Genes: pra:PALO_03185 or pra:PALO_07570

32. rxn11593 (rxn11593_c)
   CoproporphyrinogenIII + 3 A ⇌ Coproporphyrin III + 3 AH2  (cytosol)
   Genes: pra:PALO_00600 or pra:PALO_09035

33. Bilirubin beta-diglucuronide glucuronosohydrolase (rxn15504_c), EC 1.-.-.-
   Bilirubin-bisglucuronoside + 2 H2O + 3 AH2 ⇌ D-Urobilinogen + 2 beta-D-Glucuronic acid + 3 A  (cytosol)
   Genes: pad:TIIST44_04510 or pac:PPA2333

34. rxn11667 (rxn11667_c)
   13(1)-Oxo-Mg-protoporphyrin IX 13-monomethyl ester + A ⇌ Divinylprotochlorophyllide + AH2  (cytosol)
   Genes: mrm:A7982_05183 or sfu:Sfum_3233 or hch:HCH_02958 or cyj:Cyan7822_3999

35. rxn11666 (rxn11666_c)
   13(1)-Hydroxy-Mg-protoporphyrin IX 13-monomethyl ester + A ⇌ 13(1)-Oxo-Mg-protoporphyrin IX 13-monomethyl ester + AH2  (cytosol)
   Genes: mrm:A7982_05183 or sfu:Sfum_3233 or hch:HCH_02958 or cyj:Cyan7822_3999

36. rxn11665 (rxn11665_c)
   Mg-Protoporphyrin IX 13-monomethyl ester + H2O + A ⇌ 13(1)-Hydroxy-Mg-protoporphyrin IX 13-monomethyl ester + AH2  (cytosol)
   Genes: mrm:A7982_05183 or sfu:Sfum_3233 or hch:HCH_02958 or cyj:Cyan7822_3999

37. adenosylcobyric acid synthase (glutamine-hydrolysing) (rxn03540_c), EC 6.3.5.10
   Adenosyl cobyrinate diamide + 4 H2O + 4 ATP + 4 L-Glutamine ⇌ Adenosylcobyric acid + 4 ADP + 4 Phosphate + 4 L-Glutamate + 4 H+  (cytosol)
   Genes: pra:PALO_08525 or bmel:DK63_738

38. Adenosylcobinamide-Phosphate Synthase (rxn24142_c), EC 6.3.1.10
   (R)-1-Aminopropan-2-yl phosphate + ATP + Adenosylcobyric acid ⇌ Adenosyl cobinamide phosphate + ADP + Phosphate + H+  (cytosol)
   Genes: pra:PALO_08530

39. adenosylcobyric acid:(R)-1-aminopropan-2-ol ligase (ADP-forming) (rxn05054_c), EC 6.3.1.10
   1-Aminopropan-2-ol + ATP + Adenosylcobyric acid ⇌ ADP + Phosphate + H+ + Adenosyl cobinamide  (cytosol)
   Genes: pra:PALO_08530

40. ATP:cobinamide Cobeta-adenosyltransferase (rxn05029_c), EC 2.5.1.17
   Cobinamide + ATP ⇌ Triphosphate + Adenosyl cobinamide  (cytosol)
   Genes: pra:PALO_04765 or pra:PALO_08460

41. ATP:cob(I)yrinic acid-a,c-diamide Cobeta-adenosyltransferase (rxn03535_c), EC 2.5.1.17
   Cob(I)yrinate diamide + ATP ⇌ Adenosyl cobyrinate diamide + Triphosphate  (cytosol)
   Genes: pra:PALO_04765 or pra:PALO_08460

42. Atp:Cob(I)Alamin Co-Beta-Adenosyltransferase (rxn08194_c), EC 2.5.1.17
   Cbl + ATP ⇌ Calomide + Triphosphate  (cytosol)
   Genes: pra:PALO_04765 or pra:PALO_08460

43. Cobs (rxn19322_c), EC 2.7.8.26
   alpha-Ribazole + Adenosylcobinamide-GDP ⇌ Calomide + H+ + GMP  (cytosol)
   Genes: pra:PALO_08435

44. Hydrogenobyrinic-Acid-A,C-Diamide:Cobalt Cobalt-Ligase (Adp-Forming) (rxn10476_c), EC 6.6.1.2
   Co2+ + H2O + ATP + Hydrogenobyrinate diamide ⇌ ADP + Phosphate + 5 H+ + Cob(II)yrinate diamide  (cytosol)
   Genes: pra:PALO_10095

45. precorrin-6A reductase (rxn04050_c), EC 1.3.1.54
   Cobalt-precorrin 6 + NADPH + 2 H+ ⇌ Cobalt-precorrin 6B + NADP  (cytosol)
   Genes: pra:PALO_08445

46. CobT (rxn38087_c), EC 2.4.2.21
   Dimethylbenzimidazole + Nicotinate ribonucleotide ⇌ Niacin + alpha-Ribazole 5'-phosphate + H+  (cytosol)
   Genes: bpsa:BBU_1201 or bpl:BURPS1106A_1037 or pra:PALO_08440 or pra:PALO_06285

47. alpha-ribazole 5-phosphate phosphatase (rxn03150_c), EC 3.1.3.73
   H2O + alpha-Ribazole 5'-phosphate → alpha-Ribazole + Phosphate  (cytosol)
   Genes: mhas:MHAS_01469

48. RXN-10642 (rxn35415_c), EC 4.1.1.37
   UroporphyrinogenI + 4 H+ → CoproporphyrinogenI + 4 CO2  (cytosol)
   Genes: pra:PALO_09030

49. precorrin-8X methylmutase (rxn04052_c), EC 5.4.1.2, 5.4.99.60
   Cobalt-precorrin 8 ⇌ H+ + Cobyrinate  (cytosol)
   Genes: pra:PALO_08495

50. Ferroxidase, Iron Ii:Oxygen Oxidoreductase (rxn31826_c), EC 1.16.3.1
   O2 + 4 H+ + 4 Fe2+ ⇌ 4 fe3 + 2 H2O  (cytosol)
   Genes: opr:Ocepr_1968